Drug metabolism in Escherichia coli 2730350
Subsystem of AGORA2 Escherichia coli 2730350, a genome-scale metabolic model of Escherichia coli 2730350, version 2.01. It holds 185 reactions and 4 genes.

- 1-hydroxy S-ibuprofen-glucuronide + H2O => 1-hydroxy S-ibuprofen + D-glucuronate + H+ in the cytosol. 1-hydroxy S-ibuprofen beta-glucuronidase, encoded by 1116005.3.1595_56.peg.
- 1-OH-midazolam-glucuronide + H2O => 1-OH-midazolam + D-glucuronate in the cytosol. 1-OH-midazolam-glucuronide beta-glucuronidase, encoded by 1116005.3.1595_56.peg.
- 2-hydroxy-atorvastatin-acyl-glucuronide + H2O => 2-hydroxy-atorvastatin-acid / ortho-hydroxy-atorvastatin acid + D-glucuronate + H+ in the cytosol. 2-hydroxy-atorvastatin-acyl-glucuronide beta-glucuronidase, encoded by 1116005.3.1595_56.peg.
- 2-hydroxy-atorvastatin-lactone-glucuronide + H2O => 2-hydroxy-atorvastatin-lactone / ortho-hydroxy-atorvastatin lactone + D-glucuronate in the cytosol. 2-hydroxy-atorvastatin-lactone-glucuronide beta-glucuronidase, encoded by 1116005.3.1595_56.peg.
- 2-hydroxy S-ibuprofen-glucuronide + H2O => 2-hydroxy-S-ibuprofen + D-glucuronate + H+ in the cytosol. 2-hydroxy-S-ibuprofen beta-glucuronidase, encoded by 1116005.3.1595_56.peg.
- 2-Hydroxy Carbamazepine Glucuronide + H2O => 2-Hydroxycarbamazepine + D-glucuronate in the cytosol. 2-Hydroxy Carbamazepine Glucuronide beta-glucuronidase, encoded by 1116005.3.1595_56.peg.
- 2-Hydroxymetronidazole Glucuronide + H2O => 2-Hydroxymetronidazole + D-glucuronate in the cytosol. 2-Hydroxymetronidazole Glucuronide beta-glucuronidase, encoded by 1116005.3.1595_56.peg.
- 3-hydroxy S-ibuprofen-glucuronide + H2O => 3-hydroxy S-ibuprofen + D-glucuronate + H+ in the cytosol. 3-hydroxy S-ibuprofen beta-glucuronidase, encoded by 1116005.3.1595_56.peg.
- 3-Hydroxy Carbamazepine Glucuronide + H2O => 3-Hydroxycarbamazepine + D-glucuronate in the cytosol. 3-Hydroxy Carbamazepine Glucuronide beta-glucuronidase, encoded by 1116005.3.1595_56.peg.
- 3-Hydroxydesloratadine Glucuronide + H2O => 3-Hydroxydesloratadine + D-glucuronate in the cytosol. 3-Hydroxydesloratadine Glucuronide beta-glucuronidase, encoded by 1116005.3.1595_56.peg.
- 3-Hydroxy N-Desethylamiodarone Glucuronide (3-Hydroxy_MDEA_Glc) (M15) + H2O => 3-Hydroxy N-Desethylamiodarone (3-Hydroxy_MDEA) (M8) + D-glucuronate in the cytosol. 3-Hydroxy N-Desethylamiodarone Glucuronide (3-Hydroxy_MDEA_Glc) (M15) beta-glucuronidase, encoded by 1116005.3.1595_56.peg.
- 3-Hydroxymorphinan O-Glucuronide + H2O => 3-Hydroxymorphinan + D-glucuronate in the cytosol. 3-Hydroxymorphinan O-Glucuronide beta-glucuronidase, encoded by 1116005.3.1595_56.peg.
- 4-Dehydroxytempol 1-O-Glucuronide + H2O => 4-Dehydroxytempol + D-glucuronate + H+ in the cytosol. 4-Dehydroxytempol 1-O-Glucuronide beta-glucuronidase, encoded by 1116005.3.1595_56.peg.
- 4-OH-midazolam-glucuronide + H2O => 4-OH-midazolam + D-glucuronate in the cytosol. 4-OH-midazolam-glucuronide beta-glucuronidase, encoded by 1116005.3.1595_56.peg.
- 4-Hydroxydiclofenac Glucuronide + H2O => 4-Hydroxydiclofenac + D-glucuronate + H+ in the cytosol. 4-Hydroxydiclofenac Glucuronide beta-glucuronidase, encoded by 1116005.3.1595_56.peg.
- 4-Hydroxybenzyl Ketoprofen Glucuronide + H2O => 4-Hydroxybenzyl Ketoprofen + D-glucuronate + H+ in the cytosol. 4-Hydroxybenzyl Ketoprofen Glucuronide beta-glucuronidase, encoded by 1116005.3.1595_56.peg.
- 4-Hydroxy Levamisole Glucuronide + H2O => 4-Hydroxy Levamisole (M1) + D-glucuronate in the cytosol. 4-Hydroxy Levamisole Glucuronide beta-glucuronidase, encoded by 1116005.3.1595_56.peg.
- 4-Hydroxymethamphetamine Glucuronide + H2O => 4-Hydroxymethamphetamine + D-glucuronate + H+ in the cytosol. 4-Hydroxymethamphetamine Glucuronide beta-glucuronidase, encoded by 1116005.3.1595_56.peg.
- 4-Hydroxypropranolol Glucuronide + H2O => 4-Hydroxypropanolol + D-glucuronate in the cytosol. 4-Hydroxypropranolol Glucuronide beta-glucuronidase, encoded by 1116005.3.1595_56.peg.
- 4-Hydroxy Triazolam Glucuronide + H2O => 4-Hydroxytriazolam + D-glucuronate in the cytosol. 4-Hydroxy Triazolam Glucuronide beta-glucuronidase, encoded by 1116005.3.1595_56.peg.
- 4-Hydroxyvoriconazole Glucuronide + H2O => 4-Hydroxyvoriconazole + D-glucuronate + H+ in the cytosol. 4-Hydroxyvoriconazole Glucuronide beta-glucuronidase, encoded by 1116005.3.1595_56.peg.
- 5,6-Dihydro-5-fluorouracil + NADP+ <=> 5-Fluorouracil + H+ + NADPH in the cytosol. Dihydrouracil Dehydrogenase (NADP) (5,6-dihydro-fluorouracil), encoded by 1116005.3.2142_36.peg.
- 5-hydroxy-fluvastatin-glucuronide + H2O => 5-hydroxy-fluvastatin + D-glucuronate in the cytosol. 5-hydroxy-fluvastatin-glucuronide beta-glucuronidase, encoded by 1116005.3.1595_56.peg.
- 5-Hydroxy-Sulfapyridine-O-Glucuronide + H2O => 5-Hydroxy-Sulfapyridine + D-glucuronate + H+ in the cytosol. 5-Hydroxy-Sulfapyridine-O-Glucuronide beta-glucuronidase, encoded by 1116005.3.1595_56.peg.
- 6-beta-OH-gliclazide-glucuronide + H2O => 6-beta-OH-gliclazide + D-glucuronate in the cytosol. 6-beta-OH-gliclazide-glucuronide beta-glucuronidase, encoded by 1116005.3.1595_56.peg.
- 6-hydroxy-fluvastatin-glucuronide + H2O => 6-hydroxy-fluvastatin + D-glucuronate in the cytosol. 6-hydroxy-fluvastatin-glucuronide beta-glucuronidase, encoded by 1116005.3.1595_56.peg.
- 7-beta-OH-gliclazide-glucuronide + H2O => 7-beta-OH-gliclazide + D-glucuronate in the cytosol. 7-beta-OH-gliclazide beta-glucuronidase, encoded by 1116005.3.1595_56.peg.
- 7-hydroxy-Efavirenz Glucuronide + H2O => 7-hydroxy-Efavirenz + D-glucuronate + H+ in the cytosol. 7-hydroxy-Efavirenz Glucuronide beta-glucuronidase, encoded by 1116005.3.1595_56.peg.
- 8,14-Dihydroxyefavirenz Glucuronide + H2O => 8,14-Dihydroxyefavirenz + D-glucuronate + H+ in the cytosol. 8 14-Dihydroxyefavirenz Glucuronide beta-glucuronidase, encoded by 1116005.3.1595_56.peg.
- 8-hydroxy-Efavirenz Glucuronide + H2O => 8-hydroxy-Efavirenz + D-glucuronate + H+ in the cytosol. 8-hydroxy-Efavirenz Glucuronide beta-glucuronidase, encoded by 1116005.3.1595_56.peg.
- 5-Aminosalicylic Acid (Mesalamine) + Acetyl-CoA => N-Acetyl-5-Aminosalicylic Acid + CoA in the cytosol. 5-aminosalicylic acid acetylation, encoded by 1116005.3.1445_48.peg.
- Acetaminophen glucuronide + H2O => acetaminophen/ paracetamol + D-glucuronate in the cytosol. Acetaminophen glucuronide beta-glucuronidase, encoded by 1116005.3.1595_56.peg.
- Acetaminophen Glucuronide + H2O => acetaminophen/ paracetamol + D-glucuronate in the cytosol. Acetaminophen Glucuronide beta-glucuronidase, encoded by 1116005.3.1595_56.peg.
- Acetyl 4-Aminobenzoylglycine Glucuronide + H2O => Acetyl 4-Aminobenzoylglycine + D-glucuronate in the cytosol. Acetyl 4-Aminobenzoylglycine Glucuronide beta-glucuronidase, encoded by 1116005.3.1595_56.peg.
- O2 [periplasm] + R788 (Fostamatinib) [periplasm] => CO2 [periplasm] + H+ [cytosol] + phosphate [cytosol] + R406 [periplasm]. Glycerone Phosphate Phosphohydrolase (Fostamatinib), periplasmatic, no gene assigned.
- 4-Hydroxyalprazolam Glucuronide + H2O => 4-Hydroxyalprazolam + D-glucuronate in the cytosol. 4-Hydroxyalprazolam Glucuronide beta-glucuronidase, encoded by 1116005.3.1595_56.peg.
- Alpha-Hydroxyalprazolam Glucuronide + H2O => Alpha-Hydroxyalprazolam + D-glucuronate in the cytosol. Alpha-Hydroxyalprazolam Glucuronide beta-glucuronidase, encoded by 1116005.3.1595_56.peg.
- Desmethylalfentanil Glucuronide (AM14 Glucuronide) + H2O => Desmethylalfentanil (AM14) + D-glucuronate + H+ in the cytosol. Desmethylalfentanil Glucuronide (AM14 Glucuronide) beta-glucuronidase, encoded by 1116005.3.1595_56.peg.
- AM1c-glucuronide (cyclosporine) + H2O => AM1c (cyclosporine) + D-glucuronate in the cytosol. AM1c-glucuronide (cyclosporine) beta-glucuronidase, encoded by 1116005.3.1595_56.peg.
- N-(4-Hydroxyphenyl)Propanamide Glucuronide (AM5 Glucuronide) + H2O => N-(4-Hydroxyphenyl)Propanamide (AM5) + D-glucuronate + H+ in the cytosol. N-(4-Hydroxyphenyl)Propanamide Glucuronide (AM5 Glucuronide) beta-glucuronidase, encoded by 1116005.3.1595_56.peg.
- Desmethylnoralfentanil Glucuronide (AM6 Glucuronide) + H2O => Desmethylnoralfentanil (AM6) + D-glucuronate + H+ in the cytosol. Desmethylnoralfentanil Glucuronide (AM6 Glucuronide) beta-glucuronidase, encoded by 1116005.3.1595_56.peg.
- Carboxylamiodarone Glucuronide (M19) + H2O => Carboxylamiodarone (M12) + D-glucuronate + H+ in the cytosol. Carboxylamiodarone Glucuronide (M19) beta-glucuronidase, encoded by 1116005.3.1595_56.peg.
- Amiodarone Glucuronide (M16) + H2O => Amiodarone + D-glucuronate + H+ in the cytosol. Amiodarone Glucuronide (M16) beta-glucuronidase, encoded by 1116005.3.1595_56.peg.
- Amantadine M6 Glucuronide + H2O => Oxidation Product Of M3 M6 + D-glucuronate in the cytosol. Amantadine M6 Glucuronide beta-glucuronidase, encoded by 1116005.3.1595_56.peg.
- 4-Aminobenzoylglycine Glucuronide + H2O => 4-Aminobenzoylglycine + D-glucuronate in the cytosol. 4-Aminobenzoylglycine Glucuronide beta-glucuronidase, encoded by 1116005.3.1595_56.peg.
- atorvastatin-acyl-glucuronide / G2 => atorvastatin-lactone + D-glucuronate in the cytosol. atorvastatin-acyl-glucuronide / G2 beta-glucuronidase, encoded by 1116005.3.1595_56.peg.
- atorvastatin-ether-glucuronide -G1 + 2 H2O => atorvastatin-acid + 2 D-glucuronate in the cytosol. atorvastatin-ether-glucuronide -G1 beta-glucuronidase, encoded by 1116005.3.1595_56.peg.
- atorvastatin-lactone-ether-glucuronide / G3 + H2O => atorvastatin-lactone + D-glucuronate in the cytosol. atorvastatin-lactone-ether-glucuronide / G3 beta-glucuronidase, encoded by 1116005.3.1595_56.peg.
- Bis-(P-Hydroxy-Phenyl)-Pyridyl-2-Methane Glucuronide + H2O => (Bis-(P-Hydroxyphenyl)-Pyridyl-2-Methane + D-glucuronate + H+ in the cytosol. Bis-(P-Hydroxy-Phenyl)-Pyridyl-2-Methane Glucuronide beta-glucuronidase, encoded by 1116005.3.1595_56.peg.
- BILR M10 + H2O => BILR 355 + D-glucuronate + H+ in the cytosol. BILR M10 beta-glucuronidase, encoded by 1116005.3.1595_56.peg.
- BILR M12 + H2O => BILR M7 + D-glucuronate + H+ in the cytosol. BILR M12 beta-glucuronidase, encoded by 1116005.3.1595_56.peg.
- BILR M15 + H2O => BILR M14 + D-glucuronate + H+ in the cytosol. BILR M15 beta-glucuronidase, encoded by 1116005.3.1595_56.peg.
- BILR M16 + H2O => BILR 355 + D-glucuronate + H+ in the cytosol. BILR M16 beta-glucuronidase, encoded by 1116005.3.1595_56.peg.
- Bosentan Glucuronide + H2O => Bosentan + D-glucuronate + H+ in the cytosol. Bosentan Glucuronide beta-glucuronidase, encoded by 1116005.3.1595_56.peg.
- Benzoic Acid Glucuronide + H2O => benzoate + D-glucuronate + H+ in the cytosol. Benzoic Acid Glucuronide beta-glucuronidase, encoded by 1116005.3.1595_56.peg.
- Chloramphenicol [periplasm] + H+ [cytosol] + NADPH [cytosol] <=> H2O [cytosol] + NADP+ [cytosol] + Nitrosochloramphenicol [periplasm]. Chloramphenicol Microbiota nitroreduction, periplasmatic, no gene assigned.
- S-carboxy ibuprofen glucuronide + H2O => S-carboxy ibuprofen + D-glucuronate + H+ in the cytosol. S-carboxy ibuprofen beta-glucuronidase, encoded by 1116005.3.1595_56.peg.
- Carbamazepine Glucuronide + H2O => Carbamazepine + D-glucuronate in the cytosol. Carbamazepine Glucuronide beta-glucuronidase, encoded by 1116005.3.1595_56.peg.
- 4 H+ [cytosol] + 0.5 O2 [cytosol] + Ubiquinol-8 [cytosol] => H2O [cytosol] + 4 H+ [periplasm] + Ubiquinone-8 [cytosol]. Cytochrome Cbb3 oxidase (Ubiquinol), periplasmatic, no gene assigned.
- CD6168 Glucuronide + H2O => CD6168 + D-glucuronate + 2 H+ in the cytosol. CD6168 Glucuronide beta-glucuronidase, encoded by 1116005.3.1595_56.peg.
- Chloramphenicol 3-Glucuronide + H2O => Chloramphenicol + D-glucuronate in the cytosol. Chloramphenicol 3-Glucuronide beta-glucuronidase, encoded by 1116005.3.1595_56.peg.
- Carboxycelecoxib Glucuronide + H2O => Carboxycelecoxib + D-glucuronate + H+ in the cytosol. Carboxycelecoxib Glucuronide beta-glucuronidase, encoded by 1116005.3.1595_56.peg.
- Celecoxib Glucuronide + H2O => Celecoxib + D-glucuronate in the cytosol. Celecoxib Glucuronide beta-glucuronidase, encoded by 1116005.3.1595_56.peg.
- Clopidogrel Acyl-Beta-D-Glucuronide + H2O => Clopidogrel Carboxylic Acid + D-glucuronate in the cytosol. Clopidogrel Acyl-Beta-D-Glucuronide beta-glucuronidase, encoded by 1116005.3.1595_56.peg.
- cerivastatin-M1-glucuronide + H2O => cerivastatin-M1 + D-glucuronate in the cytosol. cerivastatin-M1-glucuronide beta-glucuronidase, encoded by 1116005.3.1595_56.peg.
- cerivastatin-M23-glucuronide + H2O => cerivastatin-M23 + D-glucuronate in the cytosol. cerivastatin-M23-glucuronide beta-glucuronidase, encoded by 1116005.3.1595_56.peg.
- Clonazepam [periplasm] + 3 H+ [cytosol] + 3 NADPH [cytosol] <=> 7-Aminoclonazepam [periplasm] + 2 H2O [cytosol] + 3 NADP+ [cytosol]. Clonazepam Microbiota nitroreduction, periplasmatic, no gene assigned.
- Deaminated Amiodarone Glucuronide (M14) + H2O => Deaminated Amiodarone (M5) + D-glucuronate in the cytosol. Deaminated Amiodarone Glucuronide (M14) beta-glucuronidase, encoded by 1116005.3.1595_56.peg.
- Diclofenac Acyl Glucuronide + H2O => Diclofenac + D-glucuronate + H+ in the cytosol. Diclofenac Acyl Glucuronide beta-glucuronidase, encoded by 1116005.3.1595_56.peg.
- Di-N-Desethylamiodarone Glucuronide Conjugate (DDEA_Glc) + H2O => Di-N-Desethylamiodarone (DDEA) + D-glucuronate in the cytosol. Di-N-Desethylamiodarone Glucuronide Conjugate (DDEA_Glc) beta-glucuronidase, encoded by 1116005.3.1595_56.peg.
- Desmethylastemozole Glucuronide + H2O => Desmethylastemizole + D-glucuronate in the cytosol. Desmethylastemozole Glucuronide beta-glucuronidase, encoded by 1116005.3.1595_56.peg.
- Digoxin 16-Glucuronide + H2O => Digoxin + D-glucuronate + H+ in the cytosol. Digoxin 16-Glucuronide beta-glucuronidase, encoded by 1116005.3.1595_56.peg.
- Deleobuvir Glucuronide + H2O => Deleobuvir + D-glucuronate + 2 H+ in the cytosol. Deleobuvir Glucuronide beta-glucuronidase, encoded by 1116005.3.1595_56.peg.
- Donepezil Metabolite M11 + H2O => 6-O-Desmethyldonepezil + D-glucuronate in the cytosol. Donepezil Metabolite M11 beta-glucuronidase, encoded by 1116005.3.1595_56.peg.
- Donepezil Metabolite M12 + H2O => 5-O-Desmethyl Donepezil + D-glucuronate in the cytosol. Donepezil Metabolite M12 beta-glucuronidase, encoded by 1116005.3.1595_56.peg.
- Donepezil Metabolite M13 + H2O => Donepezil Metabolite M9 + D-glucuronate in the cytosol. Donepezil Metabolite M13 beta-glucuronidase, encoded by 1116005.3.1595_56.peg.
- Donepezil Metabolite M14 + H2O => Donepezil Metabolite M9 + D-glucuronate in the cytosol. Donepezil Metabolite M14 beta-glucuronidase, encoded by 1116005.3.1595_56.peg.
- Etravarine Dihydroxylated Glucuronide + H2O => Etravarine Dihydroxylated (M4, M5, M6) + D-glucuronate + H+ in the cytosol. Etravarine Dihydroxylated Glucuronide beta-glucuronidase, encoded by 1116005.3.1595_56.peg.
- Dihydroxyvoriconazole Glucuronide + H2O => Dihydroxyvoriconazole + D-glucuronate + H+ in the cytosol. Dihydroxyvoriconazole Glucuronide beta-glucuronidase, encoded by 1116005.3.1595_56.peg.
- Dextrorphan O-Glucuronide + H2O => Dextrorphan + D-glucuronate + H+ in the cytosol. Dextrorphan O-Glucuronide beta-glucuronidase, encoded by 1116005.3.1595_56.peg.
- Efavirenz Glucuronide + H2O => Efavirenz + D-glucuronate + H+ in the cytosol. Efavirenz Glucuronide beta-glucuronidase, encoded by 1116005.3.1595_56.peg.
- Eltrombopag Glucuronide (M2) + H2O => Eltrombopag + D-glucuronate + H+ in the cytosol. Eltrombopag Glucuronide (M2) beta-glucuronidase, encoded by 1116005.3.1595_56.peg.
- Eltrombopag M4 (Glucuronide Conjugate) + H2O => D-glucuronate + H+ + Sb_Y (Intermediate Of M4) in the cytosol. Eltrombopag M4 (Glucuronide Conjugate) beta-glucuronidase, encoded by 1116005.3.1595_56.peg.
- 17beta-estradiol 3-glucosiduronic acid + H2O => Estradiol c + D-glucuronate + H+ in the cytosol. Estradiol-17-glucuronide beta-glucuronidase, encoded by 1116005.3.1595_56.peg.
- 16-Glucuronide-estriol + H2O => Estriol c + D-glucuronate + H+ in the cytosol. Estriol-16-glucuronide beta-glucuronidase, encoded by 1116005.3.1595_56.peg.
- estrone 3-glucosiduronic acid + H2O => Estrone cytosol + D-glucuronate + H+ in the cytosol. Estrone-3-glucuronide beta-glucuronidase, encoded by 1116005.3.1595_56.peg.
- Ezetimibe Glucuronide + H2O => Ezetimibe + D-glucuronate in the cytosol. Ezetimibe Glucuronide beta-glucuronidase, encoded by 1116005.3.1595_56.peg.
- 5-Fluorocytosine + H2O + H+ => 5-Fluorouracil + Ammonium in the cytosol. Cytosine Deaminase (5-Fluorocytosine), encoded by 1116005.3.306.peg.
- 5-Fluorocytosine + H2O + H+ => 5-Fluorouracil + Ammonium in the periplasm. Cytosine Deaminase (5-Fluorocytosine), periplasmatic, no gene assigned.
- fluvstatin-glucuronide + H2O => fluvastatin + D-glucuronate in the cytosol. fluvstatin-glucuronide beta-glucuronidase, encoded by 1116005.3.1595_56.peg.
- des-isopropyl-dihydro-fluvastatin-tetranor-glucuronide + H2O => des-isopropyl-dihydro-fluvastatin-tetranor + D-glucuronate in the cytosol. des-isopropyl-dihydro-fluvastatin-tetranor-glucuronide beta-glucuronidase, encoded by 1116005.3.1595_56.peg.
- Galantamine Glucuronide + H2O => D-glucuronate + Galantamine in the cytosol. Galantamine Glucuronide beta-glucuronidase, encoded by 1116005.3.1595_56.peg.
- Gemfibrozil 1-O-Beta-Glucuronide + H2O => D-glucuronate + Gemfibrozil + H+ in the cytosol. Gemfibrozil 1-O-Beta-Glucuronide beta-glucuronidase, encoded by 1116005.3.1595_56.peg.
- M3 Glucuronide + H2O => D-glucuronate + Gemfibrozil M3 (Benzoic Acid Metabolite) + H+ in the cytosol. M3 Glucuronide beta-glucuronidase, encoded by 1116005.3.1595_56.peg.
- M2 Glucuronide + H2O => D-glucuronate + Gemfibrozil M2 (Benzyl Alcohol Metabolite) + H+ in the cytosol. M2 Glucuronide beta-glucuronidase, encoded by 1116005.3.1595_56.peg.
- M1 Glucuronide + H2O => D-glucuronate + Gemfibrozil M1 (4-Ring Hydroxylated Metabolite) + H+ in the cytosol. M1 Glucuronide beta-glucuronidase, encoded by 1116005.3.1595_56.peg.
- glucuronide-thiomethyl-acetaminophen conjugate + H2O => D-glucuronate + thiomethyl-conjugate-acetaminophen in the cytosol. glucuronide-thiomethyl-acetaminophen conjugate beta-glucuronidase, encoded by 1116005.3.1595_56.peg.
- ATP [cytosol] + H2O [cytosol] + potassium [periplasm] => ADP [cytosol] + H+ [periplasm] + potassium [cytosol] + phosphate [cytosol]. H+/K+ Gastric/Non-Gastric P-ATPase And ABC ATPase, periplasmatic (EC 3.6.3.10, 3.6.3.12), no gene assigned.
- H2O + Hesperetin 3,7-Diglucuronide => D-glucuronate + Hesperetin 7-O-Glucuronide (Aglycone Of Hesperidin) in the cytosol. Hesperetin 3 7-Diglucuronide beta-glucuronidase, encoded by 1116005.3.1595_56.peg.
- H2O + Hesperetin 7-O-Glucuronide (Aglycone Of Hesperidin) => D-glucuronate + Hesperetin in the cytosol. Hesperetin 7-O-Glucuronide (Aglycone Of Hesperidin) beta-glucuronidase, encoded by 1116005.3.1595_56.peg.
- H2O + Hesperetin 3,7-Diglucuronide => D-glucuronate + Hesperetin 3-O-Glucuronide (Aglycone Of Hesperidin) in the cytosol. Hesperetin 3 7-Diglucuronide beta-glucuronidase, encoded by 1116005.3.1595_56.peg.
- H2O + Hesperetin 3-O-Glucuronide (Aglycone Of Hesperidin) => D-glucuronate + Hesperetin in the cytosol. Hesperetin 3-O-Glucuronide (Aglycone Of Hesperidin) beta-glucuronidase, encoded by 1116005.3.1595_56.peg.
- H2O + Hesperetin 3-O-Glucuronide 7-Sulfate => D-glucuronate + H+ + Hesperetin 7-O-Sulfate in the cytosol. Hesperetin 3-O-Glucuronide 7-Sulfate beta-glucuronidase, encoded by 1116005.3.1595_56.peg.
- H2O + Hesperetin 7-O-Glucuronide 3-Sulfate => D-glucuronate + H+ + Hesperetin 3-O-Sulfate in the cytosol. Hesperetin 7-O-Glucuronide 3-Sulfate beta-glucuronidase, encoded by 1116005.3.1595_56.peg.
- H2O + ibuprofen acyl glucuronide => D-glucuronate + H+ + ibuprofen-S in the cytosol. ibuprofen acyl glucuronide beta-glucuronidase, encoded by 1116005.3.1595_56.peg.
- H2O + Indomethacin Glucuronide => D-glucuronate + H+ + Indomethacin in the cytosol. Indomethacin Glucuronide beta-glucuronidase, encoded by 1116005.3.1595_56.peg.
- H2O + Indanyl Glucuronide M1 => D-glucuronate + H+ + Indinavir in the cytosol. Indanyl Glucuronide M1 beta-glucuronidase, encoded by 1116005.3.1595_56.peg.
- Acetyl-CoA + Isoniazid <=> N-Acetylisoniazid + CoA in the cytosol. 5-aminosalicylic acid acetylation, encoded by 1116005.3.1445_48.peg.
- H2O + Isosorbide 5-Mononitrate 2-Beta-D-Glucuronide => D-glucuronate + Isosorbide 5-Mononitrate in the cytosol. Isosorbide 5-Mononitrate 2-Beta-D-Glucuronide beta-glucuronidase, encoded by 1116005.3.1595_56.peg.
- H2O + Ketoprofen Glucuronide => D-glucuronate + H+ + Ketoprofen (2-(3-Benzoylphenyl)Propionic Acid) in the cytosol. Ketoprofen Glucuronide beta-glucuronidase, encoded by 1116005.3.1595_56.peg.
- H2O + Losartan-N1-glucuronide => D-glucuronate + H+ + Losartan in the cytosol. Losartan-N1-glucuronide beta-glucuronidase, encoded by 1116005.3.1595_56.peg.
- H2O + Losartan-M4 (glucuronide derivative) => D-glucuronate + H+ + Losartan-E3174/ losartan-M6 in the cytosol. Losartan-M4 (glucuronide derivative) beta-glucuronidase, encoded by 1116005.3.1595_56.peg.
- H2O + Losartan-N2-glucuronide / Losartan-M7 => D-glucuronate + H+ + Losartan in the cytosol. Losartan-N2-glucuronide / Losartan-M7 beta-glucuronidase, encoded by 1116005.3.1595_56.peg.
- H2O + Midazolam-Glucuronide => D-glucuronate + H+ + Midazolam in the cytosol. Midazolam-glucuronide beta-glucuronidase, encoded by 1116005.3.1595_56.peg.
- H2O + Midazolam Glucuronide => D-glucuronate + Midazolam in the cytosol. Midazolam Glucuronide beta-glucuronidase, encoded by 1116005.3.1595_56.peg.
- H2O + Misonidazole Glucuronide => D-glucuronate + Misonidazole in the cytosol. Misonidazole Glucuronide beta-glucuronidase, encoded by 1116005.3.1595_56.peg.
- H2O + Morphine 3-Glucuronide => D-glucuronate + H+ + Morphine in the cytosol. Morphine 3-Glucuronide beta-glucuronidase, encoded by 1116005.3.1595_56.peg.
- H2O + Morphine 6-Glucuronide => D-glucuronate + H+ + Morphine in the cytosol. Morphine 6-Glucuronide beta-glucuronidase, encoded by 1116005.3.1595_56.peg.
- H2O + Metronidazole Beta-D-Glucuronide => D-glucuronate + Metronidazole in the cytosol. Metronidazole Beta-D-Glucuronide beta-glucuronidase, encoded by 1116005.3.1595_56.peg.
- H2O + Nisoldipine (M5) Glucuronide => D-glucuronate + H+ + Nisoldipine (M5) in the cytosol. Nisoldipine (M5) Glucuronide beta-glucuronidase, encoded by 1116005.3.1595_56.peg.
- H2O + H+ + Norverapamil Glucuronide => D-glucuronate + Norverapamil in the cytosol. Norverapamil Glucuronide beta-glucuronidase, encoded by 1116005.3.1595_56.peg.
- Norverapamil [cytosol] => Norverapamil [periplasm]. beta-glucuronidase reaction product export Norverapamil, periplasmatic, no gene assigned.
- 3 H+ [periplasm] + 3 NADPH [cytosol] + Nitrazepam, Benzalin, Neozepam [periplasm] <=> 7-Amino Nitrozepam [periplasm] + 2 H2O [periplasm] + 3 NADP+ [cytosol]. Nitrazepam Microbiota nitroreduction, periplasmatic, no gene assigned.
- N-Hydroxylated Phenacetin Glucuronide + H2O => N-Hydroxylated Phenacetin + D-glucuronate in the cytosol. N-Hydroxylated Phenacetin Glucuronide beta-glucuronidase, encoded by 1116005.3.1595_56.peg.
- H2O + O-Desmethylepigalantamine Glucuronide => D-glucuronate + O-Desmethylepigalantamine in the cytosol. O-Desmethylepigalantamine Glucuronide beta-glucuronidase, encoded by 1116005.3.1595_56.peg.
- H2O + O-Desmethylgalantamine Glucuronide => D-glucuronate + O-Desmethylgalantamine in the cytosol. O-Desmethylgalantamine Glucuronide beta-glucuronidase, encoded by 1116005.3.1595_56.peg.
- H2O + Etravarine Monohydroxylated Glucuronide (M7) => D-glucuronate + H+ + Etravarine Monohydroxylated (M1, M2, M3) in the cytosol. Etravarine Monohydroxylated Glucuronide (M7) beta-glucuronidase, encoded by 1116005.3.1595_56.peg.
- H2O + Phenobarbital O-Glucuronide => D-glucuronate + P-Hydroxyphenobarbital in the cytosol. Phenobarbital O-Glucuronide beta-glucuronidase, encoded by 1116005.3.1595_56.peg.
- H2O + 3-(3-Hydroxyphenyl)Propionate Glucuronide => D-glucuronate + p-hydroxyphenylpropionic acid in the cytosol. 3-(3-Hydroxyphenyl)Propionate Glucuronide beta-glucuronidase, encoded by 1116005.3.1595_56.peg.
- H2O + Phenacetin Glucuronide => N-Hydroxylated Phenacetin + D-glucuronate in the cytosol. Phenacetin Glucuronide beta-glucuronidase, encoded by 1116005.3.1595_56.peg.
- H2O + Probenecid Acyl Beta-D-Glucuronide => D-glucuronate + H+ + Probenecid in the cytosol. Probenecid Acyl Beta-D-Glucuronide beta-glucuronidase, encoded by 1116005.3.1595_56.peg.
- H2O + Prontosil Glucuronide => D-glucuronate + Prontosil in the cytosol. Prontosil Glucuronide beta-glucuronidase, encoded by 1116005.3.1595_56.peg.
- H2O + Propranolol Glucuronide => D-glucuronate + Propranolol in the cytosol. Propranolol Glucuronide beta-glucuronidase, encoded by 1116005.3.1595_56.peg.
- H2O + Paroxetine Mii Glucuronide => D-glucuronate + H+ + Paroxetine Mii in the cytosol. Paroxetine Mii Glucuronide beta-glucuronidase, encoded by 1116005.3.1595_56.peg.
- H2O + Paroxetine Mi Glucuronide => D-glucuronate + H+ + Paroxetine Mi in the cytosol. Paroxetine Mi Glucuronide beta-glucuronidase, encoded by 1116005.3.1595_56.peg.
- 2 H2O + pitavastatin-glucuronide => 2 D-glucuronate + 2 H+ + pitavastatin in the cytosol. pitavastatin-glucuronide beta-glucuronidase, encoded by 1116005.3.1595_56.peg.
- H2O + pravastatin glucuronide => D-glucuronate + pravastatin in the cytosol. pravastatin glucuronide beta-glucuronidase, encoded by 1116005.3.1595_56.peg.
- H2O + Lactam N-Glucuronide Of R406 => D-glucuronate + H+ + R406 in the cytosol. Lactam N-Glucuronide Of R406 beta-glucuronidase, encoded by 1116005.3.1595_56.peg.
- H2O + Glucuronide R529 => D-glucuronate + H+ + R529 in the cytosol. Glucuronide R529 beta-glucuronidase, encoded by 1116005.3.1595_56.peg.
- H2O + regorafenib-N-ß-glucuronide => D-glucuronate + H+ + Regorafenib in the cytosol. Regorafenib-glucuronide beta-glucuronidase, encoded by 1116005.3.1595_56.peg.
- H2O + Repaglinide Acyl-Beta-D-Glucuronide => D-glucuronate + H+ + Repaglinide in the cytosol. Repaglinide Acyl-Beta-D-Glucuronide beta-glucuronidase, encoded by 1116005.3.1595_56.peg.
- H2O + SKF 104557 Carbamyl Glucuronide => CO2 + D-glucuronate + H+ + SKF 104557 (N-Despropyl Ropinirole) in the cytosol. SKF 104557 Carbamyl Glucuronide beta-glucuronidase, encoded by 1116005.3.1595_56.peg.
- H2O + SKF 96990 Glucuronide => D-glucuronate + SKF 96990 in the cytosol. SKF 96990 Glucuronide beta-glucuronidase, encoded by 1116005.3.1595_56.peg.
- H2O + SKF 89124 Glucuronide => D-glucuronate + Hydroxy Ropinirole in the cytosol. SKF 89124 Glucuronide beta-glucuronidase, encoded by 1116005.3.1595_56.peg.
- 2 H2O + rosuvastatin-glucuronide => 2 D-glucuronate + 2 H+ + rosuvastatin in the cytosol. rosuvastatin-glucuronide beta-glucuronidase, encoded by 1116005.3.1595_56.peg.
- R-6-Hydroxywarfarin Glucuronate + H2O => R-6-Hydroxywarfarin + D-glucuronate + 2 H+ in the cytosol. R-6-Hydroxywarfarin Glucuronate beta-glucuronidase, encoded by 1116005.3.1595_56.peg.
- R-7-Hydroxy Warfarin Glucuronate + H2O => R-7-Hydroxywarfarin + D-glucuronate + 2 H+ in the cytosol. R-7-Hydroxy Warfarin Glucuronate beta-glucuronidase, encoded by 1116005.3.1595_56.peg.
- R-8-Hydroxywarfarin Glucuronate + H2O => R-8-Hydroxywarfarin + D-glucuronate + 2 H+ in the cytosol. R-8-Hydroxywarfarin Glucuronate beta-glucuronidase, encoded by 1116005.3.1595_56.peg.
- H2O + SCH 488128 => Ezetimibe + D-glucuronate in the cytosol. SCH 488128 beta-glucuronidase, encoded by 1116005.3.1595_56.peg.
- H2O + SCH 57871 Glucuronide => D-glucuronate + SCH 57871 in the cytosol. SCH 57871 Glucuronide beta-glucuronidase, encoded by 1116005.3.1595_56.peg.
- 2-Demethylmenaquinol 8 [cytosol] + selenate [periplasm] => 2-Demethylmenaquinone 8 [cytosol] + H2O [periplasm] + selenite [periplasm]. Selenate reductase (2-demethylmenaquinone), periplasmatic, no gene assigned.
- Menaquinol 8 [cytosol] + selenate [periplasm] => H2O [periplasm] + Menaquinone 8 [cytosol] + selenite [periplasm]. Selenate reductase (Menaquinol), periplasmatic, no gene assigned.
- H2O + Nw 1689 Acyl Glucuronide => D-glucuronate + H+ + Nw 1689 (N-Dealkylated Safinamide) in the cytosol. Nw 1689 Acyl Glucuronide beta-glucuronidase, encoded by 1116005.3.1595_56.peg.
- H2O + Sulfathiazole Glucuronide => D-glucuronate + Sulfathiazole in the cytosol. Sulfathiazole Glucuronide beta-glucuronidase, encoded by 1116005.3.1595_56.peg.
- H2O + simvastatin-acyl-glucuronide => D-glucuronate + H+ + simvastatin dihydroxy acid form in the cytosol. simvastatin-acyl-glucuronide beta-glucuronidase, encoded by 1116005.3.1595_56.peg.
- H2O + 2-Sulfamoylacetylphenol Glucuronide => D-glucuronate + H+ + 2-Sulfamoylacetylphenol in the cytosol. 2-Sulfamoylacetylphenol Glucuronide beta-glucuronidase, encoded by 1116005.3.1595_56.peg.
- H2O + SN38 glucuronide => D-glucuronate + H+ + SN-38 in the cytosol. SN38 glucuronide beta-glucuronidase, encoded by 1116005.3.1595_56.peg.
- H2O + Sulfinpyrazone Glucuronide => D-glucuronate + Sulfinpyrazone in the cytosol. Sulfinpyrazone Glucuronide beta-glucuronidase, encoded by 1116005.3.1595_56.peg.
- H2O + Sulfinpyrazone Sulfone Glucuronide => D-glucuronate + Sulfinpyrazone Sulfone in the cytosol. Sulfinpyrazone Sulfone Glucuronide beta-glucuronidase, encoded by 1116005.3.1595_56.peg.
- H2O + Sitagliptin M3 (Ether Glucuronide Conjugate Of A Hydroxylated Derivative) => D-glucuronate + Sitagliptin in the cytosol. Sitagliptin M3 (Ether Glucuronide Conjugate Of A Hydroxylated Derivative) beta-glucuronidase, encoded by 1116005.3.1595_56.peg.
- H2O + H+ + Sitagliptin M4 (N-Carbomyl Glucuronide Conjugate) => CO2 + D-glucuronate + Sitagliptin in the cytosol. Sitagliptin M4 (N-Carbomyl Glucuronide Conjugate) beta-glucuronidase, encoded by 1116005.3.1595_56.peg.
- S-4-Hydroxywarfarin Glucuronate + H2O => S-4-Hydroxywarfarin + D-glucuronate + 2 H+ in the cytosol. S-4-Hydroxywarfarin Glucuronate beta-glucuronidase, encoded by 1116005.3.1595_56.peg.
- S-6-Hydroxywarfarin Glucuronate + H2O => S-6-Hydroxywarfarin + D-glucuronate + 2 H+ in the cytosol. S-6-Hydroxywarfarin Glucuronate beta-glucuronidase, encoded by 1116005.3.1595_56.peg.
- H2O + N-(2-Methyl-3-Chlorophenyl)-Anthranilic Acid => D-glucuronate + H+ + Tolfenamic Acid in the cytosol. N-(2-Methyl-3-Chlorophenyl)-Anthranilic Acid beta-glucuronidase, encoded by 1116005.3.1595_56.peg.
- H2O + Troglitazone Glucuronide => D-glucuronate + Troglitazone in the cytosol. Troglitazone Glucuronide beta-glucuronidase, encoded by 1116005.3.1595_56.peg.
- 2 H+ [periplasm] + NADH [cytosol] + NADP+ [cytosol] => 2 H+ [cytosol] + NAD+ [cytosol] + NADPH [cytosol]. NAD(P) transhydrogenase, periplasmatic (EC 1.6.1.1), no gene assigned.
- H2O + N-(2-Hydroxymethyl-3-Chlorophenyl)-Anthranilic Acid => D-glucuronate + H+ + Tolfenamic Acid 2 in the cytosol. N-(2-Hydroxymethyl-3-Chlorophenyl)-Anthranilic Acid beta-glucuronidase, encoded by 1116005.3.1595_56.peg.
- H2O + N-(2-Hydroxymethyl-3-Chloro-4-Hydroxyphenyl)-Anthranilic Acid => D-glucuronate + H+ + Tolfenamic Acid 2A in the cytosol. N-(2-Hydroxymethyl-3-Chloro-4-Hydroxyphenyl)-Anthranilic Acid beta-glucuronidase, encoded by 1116005.3.1595_56.peg.
- H2O + N-(2-Formyl-3-Chlorophenyl) Anthranilic Acid => D-glucuronate + H+ + Tolfenamic Acid 3 in the cytosol. N-(2-Formyl-3-Chlorophenyl) Anthranilic Acid beta-glucuronidase, encoded by 1116005.3.1595_56.peg.
- H2O + Tolfenamic Acid M4A => D-glucuronate + H+ + Tolfenamic Acid 1A in the cytosol. Tolfenamic Acid M4A beta-glucuronidase, encoded by 1116005.3.1595_56.peg.
- H2O + N-(2-Methyl-3- Chloro-4-Hydroxyphenyl)-Anthranilic Acid => D-glucuronate + H+ + Tolfenamic Acid 1A in the cytosol. N-(2-Methyl-3- Chloro-4-Hydroxyphenyl)-Anthranilic Acid beta-glucuronidase, encoded by 1116005.3.1595_56.peg.
- H2O + Tolfenamic Acid M5A => D-glucuronate + Tolfenamic Acid 1B in the cytosol. Tolfenamic Acid M5A beta-glucuronidase, encoded by 1116005.3.1595_56.peg.
- H2O + Tolfenamic Acid M5B => D-glucuronate + N-(2-Methyl-3-Chloro-5-Hydroxyphenyl)-Anthranilic Acid in the cytosol. Tolfenamic Acid M5B beta-glucuronidase, encoded by 1116005.3.1595_56.peg.
- H2O + N-(2-Methyl-3-Chloro-5-Hydroxyphenyl)-Anthranilic Acid => D-glucuronate + H+ + Tolfenamic Acid 1B in the cytosol. N-(2-Methyl-3-Chloro-5-Hydroxyphenyl)-Anthranilic Acid beta-glucuronidase, encoded by 1116005.3.1595_56.peg.
- H2O + N-(2-Carboxy-3-Chlorophenyl)-Anthranilic Acid => D-glucuronate + H+ + Tolfenamic Acid 4 in the cytosol. N-(2-Carboxy-3-Chlorophenyl)-Anthranilic Acid beta-glucuronidase, encoded by 1116005.3.1595_56.peg.
- H2O + N-(2-Methyl-3-Chloro-4-Metoxyphenyl)-Anthranilic Acid => D-glucuronate + H+ + Tolfenamic Acid 1X in the cytosol. N-(2-Methyl-3-Chloro-4-Metoxyphenyl)-Anthranilic Acid beta-glucuronidase, encoded by 1116005.3.1595_56.peg.
- H2O + Telmisartan Glucuronide => D-glucuronate + H+ + Telmisartan in the cytosol. Telmisartan Glucuronide beta-glucuronidase, encoded by 1116005.3.1595_56.peg.
- H2O + Tolcapone N-Acetyl Amino Glucuronide => D-glucuronate + Tolcapone N-Acetyl Amino Metabolite in the cytosol. Tolcapone N-Acetyl Amino Glucuronide beta-glucuronidase, encoded by 1116005.3.1595_56.peg.
- H2O + Tolcapone Amine Glucuronide => D-glucuronate + Tolcapone Amine Derivative in the cytosol. Tolcapone Amine Glucuronide beta-glucuronidase, encoded by 1116005.3.1595_56.peg.
- H2O + Tolcapone 3-Beta-D-Glucuronide => D-glucuronate + Tolcapone in the cytosol. Tolcapone 3-Beta-D-Glucuronide beta-glucuronidase, encoded by 1116005.3.1595_56.peg.
- H2O + Tempol 1-O-Glucuronide And 4-O-Glucoside => D-glucuronate + H+ + Tempol 4-O-Glucoside in the cytosol. Tempol 1-O-Glucuronide And 4-O-Glucoside beta-glucuronidase, encoded by 1116005.3.1595_56.peg.
- H2O + Tempol 4-O-Glucuronide => D-glucuronate + H+ + Tempol Hydroxylamine in the cytosol. Tempol 4-O-Glucuronide beta-glucuronidase, encoded by 1116005.3.1595_56.peg.
- H2O + thiomethyl-sulphoxide-acetaminophen-glucuronide => D-glucuronate + thiomethyl-sulphoxide-conjugate-acetaminophen in the cytosol. thiomethyl-sulphoxide-acetaminophen-glucuronide beta-glucuronidase, encoded by 1116005.3.1595_56.peg.
- 2 S-Adenosyl-L-homocysteine + Eltrombopag M3 (Glucuronide Conjugate) + 4 H+ + 2 NADH => 2 S-Adenosyl-L-methionine + D-glucuronate + 2 NAD+ + Sb-611855 (Intermediate Of M3) in the cytosol. Eltrombopag M3 (Glucuronide Conjugate) beta-glucuronidase, encoded by 1116005.3.1595_56.peg.
- S-Adenosyl-L-methionine + glucuronide-conjugate of 3-methoxy-acetaminophen + H2O => 3-methoxy-acetaminophen + S-Adenosyl-L-homocysteine + D-glucuronate + H+ in the cytosol. glucuronide-conjugate of 3-methoxy-acetaminophen beta-glucuronidase, encoded by 1116005.3.1595_56.peg.